One subsystem of lane121s003952_megahit (franciscozorrilla/soil_auxo), a genome-scale metabolic model of an organism or community that the file does not name: 17 reactions and 14 genes.
The model file names no subsystems; reactions are grouped by the subsystem or pathway that their identifiers have in BiGG, VMH, KEGG or MetaCyc, so a group may be only a fragment of its pathway.

1. Aldehyde dehydrogenase  propanal  NAD
   H2O + NAD+ + Propanal -> 2 H+ + NADH + Propionate (n-C3:0)  (cytosol)
   Genes: k141_137_flag_0_multi_230_9901_len_278176_127

2. Aldehyde dehydrogenase  aminoacetaldehyde  NAD
   Aminoacetaldehyde C2H5NO + H2O + NAD+ -> Glycine + 2 H+ + NADH  (cytosol)
   Genes: k141_137_flag_0_multi_230_9901_len_278176_127

3. Aldehyde dehydrogenase  methylmalonate semialdehyde  NAD
   H2O + S Methylmalonate semialdehyde + NAD+ -> 2 H+ + Methylmalonate + NADH  (cytosol)
   Genes: k141_137_flag_0_multi_230_9901_len_278176_127

4. Aldehyde dehydrogenase  hexanal  NAD, EC 1.2.1.3, 1.2.1.36, 1.2.1.48, 1.2.1.5
   H2O + Hexanal + NAD+ -> 2 H+ + Hexanoate (n-C6:0) + NADH  (cytosol)
   Genes: k141_137_flag_0_multi_230_9901_len_278176_127

5. Arabinose reductase, EC 1.1.1.2, 1.1.1.21
   L-Arabinose + H+ + NADPH <-> L Arabinitol + NADP+  (cytosol)
   Genes: k141_87_flag_1_multi_235_9603_len_142086_126 or k141_94_flag_0_multi_229_0932_len_421713_416

6. Beta glucosidase  cellobiose, EC 3.2.1.21, 3.2.1.74
   Cellobiose + H2O -> 2 D-Glucose  (extracellular space)
   Genes: k141_167_flag_1_multi_238_9573_len_67067_62

7. Beta glucosidase  methyl alpha D glucoside, EC 3.2.1.21
   H2O + Alpha Methyl D glucoside -> D-Glucose + Methanol  (extracellular space)
   Genes: k141_167_flag_1_multi_238_9573_len_67067_62

8. Beta glucosidase, EC 3.2.1.21
   H2O + Beta Methylglucoside -> D-Glucose + Methanol  (extracellular space)
   Genes: k141_167_flag_1_multi_238_9573_len_67067_62

9. FORAMD, EC 3.5.1.49
   Formamide + H2O -> Formate + Ammonium  (cytosol)

10. Glyoxalate carboligase, EC 4.1.1.47
   2 Glyoxylate + H+ -> 2 Hydroxy 3 oxopropanoate + CO2  (cytosol)
   Genes: k141_184_flag_0_multi_229_9973_len_1007682_817

11. 2 hydroxy 3 oxopropionate reductase  NAD, EC 1.1.1.60
   (R)-Glycerate + NAD+ <-> 2 Hydroxy 3 oxopropanoate + H+ + NADH  (cytosol)
   Genes: k141_181_flag_1_multi_236_9896_len_272653_136

12. Gluconokinase, EC 2.7.1.12
   ATP + D Gluconate <-> 6-Phospho-D-gluconate + ADP + H+  (cytosol)
   Genes: k141_184_flag_0_multi_229_9973_len_1007682_922

13. Inositol catabolic reactions  lumped
   2-Inosose + ATP -> ADP + Dihydroxyacetone phosphate + 2 H+ + Malonate semialdehyde  (cytosol)

14. Methyl cis aconitase
   2-Methylcitrate <-> Methylisocitrate  (cytosol)
   Genes: k141_184_flag_0_multi_229_9973_len_1007682_859

15. Maltodextrin glucosidase  dextrin
   Dextrin + 2 H2O -> 2 D-Glucose  (cytosol)
   Genes: k141_181_flag_1_multi_236_9896_len_272653_165

16. Salicin 6 phosphate glucohydrolase, EC 3.2.1.86
   H2O + Salicin 6-phosphate -> 2 Hydroxymethyl phenol + D-Glucose 6-phosphate  (cytosol)
   Genes: k141_123_flag_0_multi_227_2416_len_454359_326 or k141_184_flag_0_multi_229_9973_len_1007682_177

17. Succinate dehydrogenase
   FADH2 [cytosol] + 2 H+ [extracellular space] + Menaquinone 7 [cytosol] -> FAD [cytosol] + 2 H+ [cytosol] + Menaquinol 7 [cytosol]
   Genes: k141_179_flag_1_multi_234_9910_len_312966_322 and k141_179_flag_1_multi_234_9910_len_312966_323 and k141_179_flag_1_multi_234_9910_len_312966_324

Genes: k141_137_flag_0_multi_230_9901_len_278176_127, k141_87_flag_1_multi_235_9603_len_142086_126, k141_94_flag_0_multi_229_0932_len_421713_416, k141_167_flag_1_multi_238_9573_len_67067_62, k141_184_flag_0_multi_229_9973_len_1007682_817, k141_184_flag_0_multi_229_9973_len_1007682_922, k141_181_flag_1_multi_236_9896_len_272653_136, k141_184_flag_0_multi_229_9973_len_1007682_859, k141_181_flag_1_multi_236_9896_len_272653_165, k141_123_flag_0_multi_227_2416_len_454359_326, k141_184_flag_0_multi_229_9973_len_1007682_177, k141_179_flag_1_multi_234_9910_len_312966_322, k141_179_flag_1_multi_234_9910_len_312966_323, k141_179_flag_1_multi_234_9910_len_312966_324

Subsystem: Carbohydrates and related molecules